One subsystem of Path2Models BMID000000142789, a genome-scale metabolic model of Streptococcus mutans GS-5: 2 reactions and 2 genes.
The model assigns no subsystems; reactions are grouped by the KEGG pathway of their KEGG reaction, so a group may be only a fragment of its pathway. Arrows are two-way because the pipeline did not curate directions.

- 2-oxoglutarate + L-tyrosine zwitterion <=> 3-(4-hydroxyphenyl)pyruvate + L-glutamate in the intracellular. L-tyrosine:2-oxoglutarate aminotransferase (EC 2.6.1.1, 2.6.1.5, 2.6.1.57, 2.6.1.9), encoded by SMUGS5_05700.
- prephenate + NAD(+) <=> NADH(2-) + CO(2) + 3-(4-hydroxyphenyl)pyruvate in the intracellular. Prephenate:NAD+ oxidoreductase(decarboxylating) (EC 1.3.1.12, 1.3.1.43, 1.3.1.52), encoded by SMUGS5_03430.

Subsystem: Novobiocin biosynthesis